One subsystem of Published model iRC1080, a genome-scale metabolic model of an organism that the file does not name: 1 reaction.
The model file names no subsystems; reactions are grouped by the subsystem or pathway that their identifiers have in BiGG, VMH, KEGG or MetaCyc, so a group may be only a fragment of its pathway.

1. glutamate dehydrogenase, EC 1.4.1.2, 1.4.1.3, 1.4.1.4
   L-Glutamate + H2O + NAD+ → 2-Oxoglutarate + H+ + NADH + Ammonium  (chloroplast)

Subsystem: Glutamate metabolism;Nitrogen metabolism;Arginine and proline metabolism